One subsystem of SRR9274842.asm1 (Gibbons-Lab/2021_microbiome_course_data), a genome-scale metabolic model of an organism or community that the file does not name: 4 reactions and 6 genes.
The model file names no subsystems; reactions are grouped by the subsystem or pathway that their identifiers have in BiGG, VMH, KEGG or MetaCyc, so a group may be only a fragment of its pathway.

1. 2-dehydro-3-deoxy-phosphogluconate aldolase, EC 4.1.3.16, 4.1.3.42
   4 Hydroxy 2 oxoglutarate <=> Glyoxylate + Pyruvate  (cytosol)
   Genes: k141_108_16 and k141_364_292

2. Glyoxylate oxidase
   Glyoxylate + H2O + Nicotinamide adenine dinucleotide => 2 H+ + Nicotinamide adenine dinucleotide - reduced + Oxalate  (cytosol)
   Genes: k141_364_115 or k141_45_9

3. Serine-glyoxilate aminotransferase, EC 2.6.1.45
   Glyoxylate + L-Serine <=> Glycine + Hydroxypyruvate  (cytosol)

4. (3R)-3-Hydroxybutanoyl-CoA hydro-lyase, EC 4.2.1.55
   (R)-3-Hydroxybutyryl-CoA <=> Crotonoyl-CoA + H2O  (cytosol)
   Genes: k141_300_102 or k141_332_1

Genes: k141_108_16, k141_364_292, k141_364_115, k141_45_9, k141_300_102, k141_332_1

Subsystem: Glyoxylate and dicarboxylate metabolism